Pathway: Degradation of aromatic compounds - Bifidobacterium breve JCM 7019
KEGG pathway bbrc01220
Organism: Bifidobacterium breve JCM 7019 (Prokaryotes > Bacteria > Actinomycetota > Bifidobacterium)
Genes are placed on KEGG's reference pathway by orthology. The organism may not use every step.
Class: Pathway map

Reactions
Acetaldehyde => Acetyl-CoA. Acetaldehyde + CoA + NAD+ <=> Acetyl-CoA + NADH + H+ (R00228, EC 1.2.1.10). Catalysed by acetaldehyde dehydrogenase / alcohol dehydrogenase: B7019_1814.
1-Hydroxymethylnaphthalene => 1-Naphthaldehyde. 1-Hydroxymethylnaphthalene + NAD+ <=> 1-Naphthaldehyde + NADH + H+ (R06917, EC 1.1.1.1). Catalysed by acetaldehyde dehydrogenase / alcohol dehydrogenase: B7019_1814.
(2-Naphthyl)methanol => 2-Naphthaldehyde. (2-Naphthyl)methanol + NAD+ <=> 2-Naphthaldehyde + NADH + H+ (R06927, EC 1.1.1.1). Catalysed by acetaldehyde dehydrogenase / alcohol dehydrogenase: B7019_1814.
